Acidithiobacillus_caldus_AC_TK_SEED_model (wupeng1998/Acidithiobacillus-Ameehan): Chloroalkane and chloroalkene degradation
Organism: Acidithiobacillus caldus
3 reactions and 2 genes.
The model file names no subsystems; reactions are grouped by the subsystem or pathway that their identifiers have in BiGG, VMH, KEGG or MetaCyc, so a group may be only a fragment of its pathway.

reaction | equation | compartment | EC | gene rule | PMID
trans-3-Chloro-2-propene-1-ol:NAD+ oxidoreductase | NAD + trans-3-Chloro-2-propene-1-ol <-> NADH + H+ + 3-Chloroallyl aldehyde | cytosol_0 | 1.1.1.1 | fig|6666666.949552.peg.2592 | -
cis-3-Chloro-2-propene-1-ol:NAD+ oxidoreductase | NAD + cis-3-Chloro-2-propene-1-ol <-> NADH + H+ + cis-3-Chloroallyl aldehyde | cytosol_0 | 1.1.1.1 | fig|6666666.949552.peg.2592 | -
dichloromethane chloride lyase adding H2O chloride hydrolysing formaldehyde forming | H2O + Dichloromethane <-> Formaldehyde + 2 H+ + 2 Cl- | cytosol_0 | 4.5.1.3 | fig|6666666.949552.peg.2415 | -